One subsystem of EMBL GEMs Marvinbryantia formatexigens DSM 14469, a genome-scale metabolic model of Marvinbryantia formatexigens DSM 14469: 84 reactions and 67 genes.
The model file names no subsystems; reactions are grouped by the subsystem or pathway that their identifiers have in BiGG, VMH, KEGG or MetaCyc, so a group may be only a fragment of its pathway.

reaction | equation | compartment | EC | gene rule | PMID
4-amino-2-methyl-5-phosphomethylpyrimidine synthetase | 5-amino-1-(5-phospho-D-ribosyl)imidazole + H2O + NAD+ => 4-Amino-2-methyl-5-phosphomethylpyrimidine + 2 Formate + 3 H+ + NADH | cytosol | - | WP_006860821.1 | -
Phosphomethylpyrimidine kinase | 4-Amino-2-methyl-5-phosphomethylpyrimidine + ATP => 2-Methyl-4-amino-5-hydroxymethylpyrimidine diphosphate + ADP | cytosol | 2.7.4.7 | WP_006860825.1 | -
2-Methyl-4-amino-5-hydroxymethylpyrimidine diphosphatase | 2-Methyl-4-amino-5-hydroxymethylpyrimidine diphosphate + H2O => 4-Amino-2-methyl-5-phosphomethylpyrimidine + H+ + Phosphate | cytosol | - | WP_006860445.1 or WP_006863804.1 | -
Thiamine-phosphate diphosphorylase | 2-Methyl-4-amino-5-hydroxymethylpyrimidine diphosphate + 4-Methyl-5-(2-phosphoethyl)-thiazole + H+ => Diphosphate + Thiamin monophosphate | cytosol | 2.5.1.3 | WP_006860824.1 | -
Thiamine-phosphate kinase | ATP + Thiamin monophosphate => ADP + Thiamine diphosphate | cytosol | 2.7.4.16 | - | -
Biotin synthase | Dethiobiotin + 2 Sulfur <=> Biotin + Hydrogen sulfide | cytosol | 2.8.1.6 | WP_006863183.1 | -
2,3-dihydroxybenzoylserine hydrolase | 2,3-dihydroxybenzoylserine + H2O => 2,3-Dihydroxybenzoate + L-Serine | cytosol | - | - | -
2,3-dihydroxybenzoate adenylate synthase | 2,3-Dihydroxybenzoate + ATP + H+ => (2,3-Dihydroxybenzoyl)adenylate + Diphosphate | cytosol | 2.7.7.58 | - | -
Enterochelin synthase | 3 (2,3-Dihydroxybenzoyl)adenylate + 3 L-seryl-AMP => 6 AMP + Enterochelin + 6 H+ | cytosol | - | - | -
(L-seryl)adenylate synthase | ATP + H+ + L-Serine <=> Diphosphate + L-seryl-AMP | cytosol | - | WP_006862522.1 | -
Dihydrofolate synthase | ATP + Dihydropteroate + L-Glutamate => ADP + 7,8-Dihydrofolate + H+ + Phosphate | cytosol | 6.3.2.17 | WP_006864250.1 or WP_040785306.1 | -
Dihydrofolate reductase | 7,8-Dihydrofolate + H+ + NADPH <=> NADP+ + 5,6,7,8-Tetrahydrofolate | cytosol | 1.5.1.3 | WP_006861834.1 | -
Erythrose 4-phosphate dehydrogenase | D-Erythrose 4-phosphate + H2O + NAD+ <=> 4-Phospho-D-erythronate + 2 H+ + NADH | cytosol | 1.2.1.72 | - | -
Erythronate 4-phosphate (4per) dehydrogenase | 4-Phospho-D-erythronate + NAD+ <=> H+ + NADH + 2-Oxo-3-hydroxy-4-phosphobutanoate | cytosol | 1.1.1.290 | WP_006861440.1 | -
O-Phospho-4-hydroxy-L-threonine:2-oxoglutarate aminotransferase | L-Glutamate + 2-Oxo-3-hydroxy-4-phosphobutanoate <=> 2-Oxoglutarate + O-Phospho-4-hydroxy-L-threonine | cytosol | 2.6.1.52 | WP_006861874.1 | -
4-Hydroxy-L-threonine synthase | H2O + O-Phospho-4-hydroxy-L-threonine => 4-Hydroxy-L-threonine + Phosphate | cytosol | 4.2.3.1 | WP_006863465.1 | -
4-Hydroxy-L-threonine kinase | 4-Hydroxy-L-threonine + ATP => ADP + H+ + O-Phospho-4-hydroxy-L-threonine | cytosol | 2.7.1 | - | -
GTP cyclohydrolase I | GTP + H2O => 2-Amino-4-hydroxy-6-(erythro-1,2,3-trihydroxypropyl)dihydropteridine triphosphate + Formate + H+ | cytosol | 3.5.4.16 | WP_006864231.1 | -
Dihydroneopterin triphosphate pyrophosphatase | 2-Amino-4-hydroxy-6-(erythro-1,2,3-trihydroxypropyl)dihydropteridine triphosphate + H2O => Dihydroneopterin monophosphate + H+ + Diphosphate | cytosol | 3.6.1.67 | WP_006861816.1 or WP_006863169.1 | -
Dihydroneopterin monophosphate dephosphorylase | Dihydroneopterin monophosphate + H2O => Dihydroneopterin + Phosphate | cytosol | 3.6.1.- | WP_006861904.1 or WP_006863169.1 | -
GTP diphosphokinase | ATP + GTP => AMP + Guanosine 3'-diphosphate 5'-triphosphate + H+ | cytosol | 2.7.6.5 | WP_006860927.1 or WP_006863675.1 or WP_040783108.1 | -
Guanosine 3'-diphosphate 5'-triphosphate 3'-diphosphatase | Guanosine 3'-diphosphate 5'-triphosphate + H2O => GTP + Diphosphate | cytosol | 3.1.7.2 | - | -
Hydroxymethylpyrimidine kinase (ATP) | 4-Amino-5-hydroxymethyl-2-methylpyrimidine + ATP => 4-Amino-2-methyl-5-phosphomethylpyrimidine + ADP + H+ | cytosol | 2.7.1.49 | WP_006860825.1 | -
3-methyl-2-oxobutanoate hydroxymethyltransferase | 3-Methyl-2-oxobutanoate + H2O + 5,10-Methylenetetrahydrofolate => 2-Dehydropantoate + 5,6,7,8-Tetrahydrofolate | cytosol | 2.1.2.11 | - | -
2-dehydropantoate 2-reductase | 2-Dehydropantoate + H+ + NADPH => NADP+ + (R)-Pantoate | cytosol | 1.1.1.169 | WP_006862142.1 or WP_074679885.1 | -
Pantothenate synthase | Beta-Alanine + ATP + (R)-Pantoate => AMP + H+ + (R)-Pantothenate + Diphosphate | cytosol | 6.3.2.1 | - | -
Pantothenate kinase | ATP + (R)-Pantothenate => D-4'-Phosphopantothenate + ADP + H+ | cytosol | 2.7.1.33 | WP_006862573.1 or WP_040781764.1 | -
Phosphopantothenate-cysteine ligase | D-4'-Phosphopantothenate + CTP + L-Cysteine => N-((R)-4-Phosphopantothenoyl)-L-cysteine + CMP + H+ + Diphosphate | cytosol | 6.3.2.5 | WP_006862571.1 | -
Phosphopantothenoylcysteine decarboxylase | N-((R)-4-Phosphopantothenoyl)-L-cysteine + H+ => CO2 + Pantetheine 4'-phosphate | cytosol | 4.1.1.36 | WP_006862571.1 | -
Pantetheine-phosphate adenylyltransferase | ATP + H+ + Pantetheine 4'-phosphate => Dephospho-CoA + Diphosphate | cytosol | 2.7.7.3 | WP_006861919.1 | -
Dephospho-CoA kinase | ATP + Dephospho-CoA => ADP + CoA + H+ | cytosol | 2.7.1.24 | WP_006861226.1 | -
NAD diphosphatase | H2O + NAD+ => AMP + 2 H+ + NMN | cytosol | 3.6.1.9 | WP_006861839.1 or WP_006862444.1 | -
NAD kinase | ATP + NAD+ => ADP + H+ + NADP+ | cytosol | 2.7.1.23 | WP_006864267.1 | -
NAD synthase (nh3) | ATP + Deamino-NAD+ + Ammonium => AMP + H+ + NAD+ + Diphosphate | cytosol | 6.3.1.5 | WP_006864535.1 | -
Nicotinamidase | H2O + Nicotinamide => Nicotinate + Ammonium | cytosol | 3.5.1.19 | WP_006862071.1 or WP_040783394.1 | -
Naphthoate synthase | O-Succinylbenzoyl-CoA => CoA + 1,4-Dihydroxy-2-naphthoate | cytosol | 4.1.3.36 | - | -
1,4-dihydroxy-2-naphthoate octaprenyltransferase | 1,4-Dihydroxy-2-naphthoate + All-trans-Octaprenyl diphosphate => 2-Demethylmenaquinone 8 + CO2 + H+ + Diphosphate | cytosol | - | - | -
S-adenosylmethione:2-demethylmenaquinone methyltransferase | 2-Demethylmenaquinone 8 + S-Adenosyl-L-methionine => S-Adenosyl-L-homocysteine + H+ + Menaquinone 8 | cytosol | - | - | -
Riboflavin kinase | ATP + Riboflavin => ADP + FMN + H+ | cytosol | 2.7.1.26 | WP_006864598.1 | -
FMN adenylyltransferase | ATP + FMN + H+ => FAD + Diphosphate | cytosol | 2.7.7.2 | WP_006864598.1 | -
FMN reductase | FMN + H+ + NADH => Reduced FMN + NAD+ | cytosol | 1.5.1.42 | WP_006860406.1 | -
Ribosylnicotinamide kinase | ATP + N Ribosylnicotinamide C11H15N2O5 => ADP + H+ + NMN | cytosol | 2.7.1.22 | WP_006859939.1 | -
5'-deoxyadenosine nuclosidase | 5'-Deoxyadenosine + H2O => 5'-deoxyribose + Adenine | cytosol | - | - | -
D-alanine transaminase | D-Alanine + Pyridoxal 5'-phosphate => Pyridoxamine 5'-phosphate + Pyruvate | cytosol | - | WP_040785179.1 | -
Hypothetical enyme | H2O + Pyridoxamine 5'-phosphate => Phosphate + Pyridoxamine | cytosol | 3.1.3.74 | - | -
Pyridoxamine 5'-phosphate oxidase | H2O + O2 + Pyridoxamine 5'-phosphate => Hydrogen peroxide + Ammonium + Pyridoxal 5'-phosphate | cytosol | 1.4.3.5 | - | -
Alanine transaminase | L-Alanine + Pyridoxal 5'-phosphate => Pyridoxamine 5'-phosphate + Pyruvate | cytosol | - | WP_040785179.1 | -
1-deoxy-D-xylulose 5-phosphate synthase | Glyceraldehyde 3-phosphate + H+ + Pyruvate => CO2 + 1-deoxy-D-xylulose 5-phosphate | cytosol | 2.2.1.7 | WP_006864265.1 | -
1-deoxy-D-xylulose reductoisomerase | 1-deoxy-D-xylulose 5-phosphate + H+ + NADPH => 2-C-methyl-D-erythritol 4-phosphate + NADP+ | cytosol | 1.1.1.267 | WP_040785085.1 | -
2-C-methyl-D-erythritol 4-phosphate cytidylyltransferase | 2-C-methyl-D-erythritol 4-phosphate + CTP + H+ => 4-(cytidine 5'-diphospho)-2-C-methyl-D-erythritol + Diphosphate | cytosol | 2.7.7.60 | WP_006862190.1 or WP_006863353.1 | -
4-(cytidine 5'-diphospho)-2-C-methyl-D-erythritol kinase | 4-(cytidine 5'-diphospho)-2-C-methyl-D-erythritol + ATP => 2-phospho-4-(cytidine 5'-diphospho)-2-C-methyl-D-erythritol + ADP + H+ | cytosol | 2.7.1.148 | WP_006863661.1 | -
2-C-methyl-D-erythritol 2,4-cyclodiphosphate synthase | 2-phospho-4-(cytidine 5'-diphospho)-2-C-methyl-D-erythritol => 2-C-methyl-D-erythritol 2,4-cyclodiphosphate + CMP | cytosol | 4.6.1.12 | WP_040784112.1 | -
2C-methyl-D-erythritol 2,4 cyclodiphosphate dehydratase | 2-C-methyl-D-erythritol 2,4-cyclodiphosphate + NADH => 1-hydroxy-2-methyl-2-(E)-butenyl 4-diphosphate + H2O + NAD+ | cytosol | - | WP_006861969.1 or WP_006864550.1 | -
1-hydroxy-2-methyl-2-(E)-butenyl 4-diphosphate reductase (dmpp) | H+ + 1-hydroxy-2-methyl-2-(E)-butenyl 4-diphosphate + NADH => Dimethylallyl diphosphate + H2O + NAD+ | cytosol | 1.17.1.2 | WP_040785688.1 or WP_040785697.1 | -
Dimethylallyltranstransferase | Dimethylallyl diphosphate + Isopentenyl diphosphate => Geranyl diphosphate + Diphosphate | cytosol | 2.5.1.1 | WP_006864264.1 | -
Geranyltranstransferase | Geranyl diphosphate + Isopentenyl diphosphate => Farnesyl diphosphate + Diphosphate | cytosol | 2.5.1.10 | WP_006864264.1 | -
Octaprenyl pyrophosphate synthase | Farnesyl diphosphate + 5 Isopentenyl diphosphate => All-trans-Octaprenyl diphosphate + 5 Diphosphate | cytosol | 2.5.1.90 | - | -
Undecaprenyl diphosphate synthase | Farnesyl diphosphate + 8 Isopentenyl diphosphate => 8 Diphosphate + Undecaprenyl diphosphate | cytosol | 2.5.1, 2.5.1.31, 2.5.1. | WP_006864016.1 | -
Isopentenyl-diphosphate D-isomerase | Isopentenyl diphosphate <=> Dimethylallyl diphosphate | cytosol | 5.3.3.2 | WP_006860400.1 | -
1-hydroxy-2-methyl-2-(E)-butenyl 4-diphosphate reductase (ipdp) | H+ + 1-hydroxy-2-methyl-2-(E)-butenyl 4-diphosphate + NADH => H2O + Isopentenyl diphosphate + NAD+ | cytosol | 1.17.1.2 | WP_040785688.1 or WP_040785697.1 | -
Thiazole phosphate synthesis | ATP + L-Cysteine + 1-deoxy-D-xylulose 5-phosphate + L-Tyrosine => 4-Methyl-5-(2-phosphoethyl)-thiazole + L-Alanine + AMP + CO2 + H+ + H2O + Diphosphate + 4-Hydroxy-benzyl alcohol | cytosol | - | WP_040783066.1 or (WP_006862542.1 and WP_006862835.1) | -
Pyridoxal 5-phosphate phosphatase | H2O + Pyridoxal 5'-phosphate => Phosphate + Pyridoxal | cytosol | 3.1.3.74 | WP_006863804.1 or WP_006863978.1 | -
Pyridoxal kinase | ATP + Pyridoxal => ADP + H+ + Pyridoxal 5'-phosphate | cytosol | 2.7.1.35 | - | -
Biotin synthase | [2Fe-2S] iron-sulfur cluster + S-Adenosyl-L-methionine + Dethiobiotin => [2Fe-1S] desulfurated iron-sulfur cluster + Biotin + 5'-Deoxyadenosine + H+ + L-Methionine | cytosol | - | - | -
ISC [2Fe-2S] regeneration | [2Fe-1S] desulfurated iron-sulfur cluster + IscS with bound sulfur + IscU scaffold protein => 4 H+ + IscS sulfur acceptor protein + IscU with bound [2Fe-2S] cluster | cytosol | - | (WP_006862541.1 and WP_006863548.1) or (WP_006863547.1 and WP_006863548.1) | -
ISC Cysteine desulfuration | L-Cysteine + IscS sulfur acceptor protein => L-Alanine + IscS with bound sulfur | cytosol | - | WP_006862541.1 or WP_006863547.1 | -
ISC [2Fe-2S] Transfer | 4 H+ + IscU with bound [2Fe-2S] cluster => [2Fe-2S] iron-sulfur cluster + IscU scaffold protein | cytosol | - | WP_006863547.1 and WP_006863548.1 | -
Coproporphyrinogen oxidase (O2 required) | Coproporphyrinogen III + 2 H+ + O2 => 2 CO2 + 2 H2O + Protoporphyrinogen IX | cytosol | 1.3.3.3 | WP_006860929.1 or WP_040783077.1 | -
Protoporphyrinogen oxidase (aerobic) | 1.5 O2 + Protoporphyrinogen IX => 3 H2O + Protoporphyrin | cytosol | 1.3.3.4 | WP_006860156.1 | -
Ferrochelatase | Fe2+ + Protoporphyrin => 2 H+ + Protoheme | cytosol | 4.99.1.1 | - | -
Iron-sulfur cluster damage (peroxide, spontaneous) | 2 [4Fe-4S] iron-sulfur cluster + 2 H+ + Hydrogen peroxide => 2 [3Fe-4S] damaged iron-sulfur cluster + 2 Fe3+ + 2 H2O | cytosol | - | none (spontaneous) | -
Iron-sulfur cluster repair | [3Fe-4S] damaged iron-sulfur cluster + Fe2+ => [4Fe-4S] iron-sulfur cluster | cytosol | - | - | -
Glutamate-1-semialdehyde aminotransferase | L-Glutamate 1-semialdehyde <=> 5-Amino-4-oxopentanoate | cytosol | 5.4.3.8 | WP_006860186.1 | -
Porphobilinogen synthase | 2 5-Amino-4-oxopentanoate => H+ + 2 H2O + Porphobilinogen | cytosol | 4.2.1.24 | WP_006860185.1 | -
Hydroxymethylbilane synthase | H2O + 4 Porphobilinogen => Hydroxymethylbilane + 4 Ammonium | cytosol | 4.3.1.8 | WP_006860182.1 | -
Uroporphyrinogen-III synthase | Hydroxymethylbilane => H2O + Uroporphyrinogen III | cytosol | 4.2.1.75 | WP_006860184.1 | -
Uroporphyrinogen methyltransferase | 2 S-Adenosyl-L-methionine + Uroporphyrinogen III => 2 S-Adenosyl-L-homocysteine + Dihydrosirohydrochlorin + H+ | cytosol | 2.1.1.107 | WP_006860184.1 | -
Sirohydrochlorin dehydrogenase (NAD) | Dihydrosirohydrochlorin + NAD+ => H+ + NADH + Sirohydrochlorin | cytosol | 1.3.1.76 | WP_006864276.1 | -
Sirohydrochlorin ferrochelatase | Fe2+ + Sirohydrochlorin => 3 H+ + Siroheme | cytosol | 4.99.1.4 | WP_006864276.1 | -
Uroporphyrinogen decarboxylase (uroporphyrinogen III) | 4 H+ + Uroporphyrinogen III => 4 CO2 + Coproporphyrinogen III | cytosol | 4.1.1.37 | - | -
Glutamyl-tRNA reductase | L-Glutamyl-tRNA(Glu) + H+ + NADPH => L-Glutamate 1-semialdehyde + NADP+ + TRNA (Glu) | cytosol | 1.2.1.70 | WP_006860181.1 | -
Glutamyl-tRNA synthetase | ATP + L-Glutamate + TRNA (Glu) => AMP + L-Glutamyl-tRNA(Glu) + Diphosphate | cytosol | 6.1.1.24 | WP_040783089.1 | -
Pyridoxine 5-phosphate phosphatase | H2O + Pyridoxine 5'-phosphate => Phosphate + Pyridoxine | cytosol | 3.1.3.74 | WP_006863978.1 | -
Pyridoxine kinase | ATP + Pyridoxine => ADP + H+ + Pyridoxine 5'-phosphate | cytosol | 2.7.1.35 | - | -

Genes: WP_006860445.1, WP_006863804.1, WP_006863465.1, WP_040785179.1, WP_006860821.1, WP_006863183.1, WP_006863661.1, WP_006860929.1, WP_040783077.1, WP_006861834.1, WP_006864250.1, WP_040785306.1, WP_006864264.1, WP_040785688.1, WP_040785697.1, WP_006861904.1, WP_006863169.1, WP_006861816.1, WP_006861226.1, WP_006862142.1, WP_074679885.1, WP_040785085.1, WP_006864265.1, WP_006864598.1, WP_006860406.1, WP_006860186.1, WP_006860181.1, WP_040783089.1, WP_006864231.1, WP_006860927.1, WP_006863675.1, WP_040783108.1, WP_006860182.1, WP_006860825.1, WP_006862541.1, WP_006863548.1, WP_006863547.1, WP_006860400.1, WP_006861969.1, WP_006864550.1, WP_040784112.1, WP_006862190.1, WP_006863353.1, WP_006861839.1, WP_006862444.1, WP_006864267.1, WP_006864535.1, WP_006862071.1, WP_040783394.1, WP_006861874.1, WP_006863978.1, WP_006861440.1, WP_006862573.1, WP_040781764.1, WP_006860185.1, WP_006862571.1, WP_006860156.1, WP_006861919.1, WP_006859939.1, WP_006862522.1, WP_006864276.1, WP_040783066.1, WP_006862542.1, WP_006862835.1, WP_006860824.1, WP_006864016.1, WP_006860184.1

Subsystem: Cofactor and Prosthetic Group Biosynthesis